Pyrimidine synthesis in Micrococcus luteus NCTC 2665
Subsystem of AGORA 1.03 Micrococcus luteus NCTC 2665, a genome-scale metabolic model of Micrococcus luteus NCTC 2665. It holds 9 reactions and 11 genes.

- 2 ATP + L-glutamine + H2O + Bicarbonate => 2 ADP + Carbamoyl phosphate + L-glutamate(1-) + 2 H+ + phosphate in the cytosol. Carbamoyl-Phosphate Synthase (Glutamine-Hydrolysing) (EC 6.3.5.5), encoded by 465515.4.peg.1199 or 465515.4.peg.1200.
- L-aspartate(1-) + Carbamoyl phosphate => N-Carbamoyl-L-aspartate + H+ + phosphate in the cytosol. aspartate carbamoyltransferase (EC 2.1.3.2), encoded by 465515.4.peg.1203.
- (S)-dihydroorotate + H2O <=> N-Carbamoyl-L-aspartate + H+ in the cytosol. Dihydroorotase (EC 3.5.2.3), encoded by 465515.4.peg.1202.
- ATP + L-glutamine + H2O + UTP => ADP + CTP + L-glutamate(1-) + 2 H+ + phosphate in the cytosol. CTP Synthase (Glutamine) (EC 6.3.4.2), encoded by 465515.4.peg.1357.
- (S)-dihydroorotate + Ubiquinone-8 => Orotate + Ubiquinol-8 in the cytosol. dihydoorotic acid dehydrogenase (quinone8), encoded by 465515.4.peg.1166.
- Orotate + 5-Phospho-alpha-D-ribose 1-diphosphate => Orotidine 5-phosphate + Diphosphate in the cytosol. Orotidine-5-phosphate pyrophosphate phosphoribosyltransferase, encoded by 465515.4.peg.174.
- H+ + Orotidine 5-phosphate => CO2 + UMP in the cytosol. Orotidine-5-Phosphate Decarboxylase (EC 4.1.1.23), encoded by 465515.4.peg.1198.
- (S)-dihydroorotate + Menaquinone 8 => Menaquinol 8 + Orotate in the cytosol. dihydroorotic acid (menaquinone-8), encoded by 465515.4.peg.1166.
- alpha-D-Ribose 5-phosphate + uracil <=> H2O + Pseudouridine 5-phosphate in the cytosol. yUMP synthetase, encoded by (g.1629.peg.712 and g.1629.peg.1766) or (unknown gene and g.1629.peg.345 and unknown genes.